One subsystem of AGORA2 Helicobacter pylori GAM231Ai, a genome-scale metabolic model of Helicobacter pylori GAM231Ai, version 2.01: 10 reactions and 13 genes.
Reactions are grouped by the subsystem they have in other AGORA2 strains.

reaction | equation | compartment | EC | gene rule | PMID
Fructose-2, 6-Bisphosphate 2-Phosphatase | beta-D-fructofuranose 2,6-bisphosphate(4-) + H2O → D-Fructose 6-phosphate + phosphate | cytoplasm | 3.1.3.46 | WP_001941598.1 | -
Mannose-6-Phosphate Isomerase | D-Mannose 6-phosphate ⇌ D-Fructose 6-phosphate | cytoplasm | 5.3.1.8 | HMPREF1405_RS04315 | -
Mannose-1-Phosphate Guanylyltransferase (GDP) | GDP + H+ + D-Mannose 1-phosphate → GDP-alpha-D-mannose(2-) + phosphate | cytoplasm | 2.7.7.22 | HMPREF1405_RS04315 or HMPREF1405_RS04315 | -
GDP-D-Mannose Dehydratase | GDP-alpha-D-mannose(2-) → GDP-4-dehydro-6-deoxy-alpha-D-mannose(2-) + H2O | cytoplasm | 4.2.1.47 | WP_001941650.1 or HMPREF1405_RS04310 | -
GDP-L-Fucose Synthase | GDP-4-dehydro-6-deoxy-alpha-D-mannose(2-) + H+ + NADPH → GDP-L-fucose(2-) + NADP+ | cytoplasm | 1.1.1.271 | HMPREF1405_RS04305 | -
Phosphomannomutase | D-Mannose 1-phosphate ⇌ D-Mannose 6-phosphate | cytoplasm | 5.4.2.8 | HMPREF1405_RS05550 | -
salicylaldehyde:NAD+ oxidoreductase | H2O + NAD+ + Salicylaldehyde ⇌ 2 H+ + NADH + Salicylic acid, o-Hydroxybenzoic acid | cytoplasm | - | WP_001942473.1 or HMPREF1405_RS09395 | -
xylose isomerase | D-glucose ⇌ D-Fructose | cytoplasm | 5.3.1.5 | WP_001942348.1 or HMPREF1405_RS08585 | -
Ketohexokinase | ATP + D-Fructose → ADP + D-Fructose 1-phosphate + H+ | cytoplasm | 2.7.1.3 | WP_033704235.1 or WP_001942045.1 | -
D-Fructose 1-Phosphate D-Glyceraldehyde-3-Phosphate-Lyase | D-Fructose 1-phosphate ⇌ Dihydroxyacetone phosphate + D-Glyceraldehyde | cytoplasm | 4.1.2.13 | HMPREF1405_RS03660 | -

Genes: HMPREF1405_RS03660, WP_001941598.1, HMPREF1405_RS04305, WP_001941650.1, HMPREF1405_RS04310, WP_033704235.1, WP_001942045.1, HMPREF1405_RS04315, HMPREF1405_RS05550, WP_001942473.1, HMPREF1405_RS09395, WP_001942348.1, HMPREF1405_RS08585

Subsystem: Fructose and mannose metabolism